2702.149 (emmamglass/bacterialvaginosis_interactions): Nicotinate and nicotinamide metabolism
Organism: Gardnerella vaginalis
12 reactions and 13 genes.
The model file names no subsystems; reactions are grouped by the subsystem or pathway that their identifiers have in BiGG, VMH, KEGG or MetaCyc, so a group may be only a fragment of its pathway.
Identifiers like poc:NCTC13071_01717 are KEGG genes, often of other species, which seem to stand in for this genome's matching genes.

reaction | equation | compartment | EC | gene rule | PMID
rxn38181_c: NAD diphosphatase | H2O + NAD → Nicotinamide ribonucleotide + AMP + 2 H+ | cytosol | 3.6.1.22, 3.6.1.9 | poc:NCTC13071_01717 | -
rxn30860_c: Nicotinamide ribonucleotide phosphohydrolase | H2O + Nicotinamide ribonucleotide ⇌ N-Ribosylnicotinamide + Phosphate | cytosol | 3.1.3.5 | bih:BIP78_1623 | -
rxn15165_c: N-ribosylnicotinamide ribohydrolase | H2O + N-Ribosylnicotinamide → beta-D-Ribofuranose + H+ + Nicotinamide | cytosol | 3.2.2.-, 3.2.2.1 | gvg:HMPREF0421_21146 or gvh:HMPREF9231_0670 or gvh:HMPREF9231_1032 | -
rxn38280_c: Nicotinamidase | Nicotinamide + H2O ⇌ Niacin + NH3 | cytosol | 3.5.1.19, 3.5.1.4 | tep:TepRe1_1603 | -
rxn31946_c: Nicotinate Phosphoribosyltransferase | PPi + Nicotinate ribonucleotide ⇌ PRPP + Niacin | cytosol | 2.4.2.11 | aaxa:NCTC10138_01451 or gvh:HMPREF9231_0401 | -
rxn01669_c: Nicotinamide-D-ribonucleotide amidohydrolase | H2O + Nicotinamide ribonucleotide ⇌ NH3 + Nicotinate ribonucleotide | cytosol | 3.5.1.42 | gvg:HMPREF0421_20869 | -
rxn02154_c: Deamino-NAD+ nucleotidohydrolase | Deamido-NAD + H2O ⇌ Nicotinate ribonucleotide + AMP + 2 H+ | cytosol | 3.6.1.22, 3.6.1.9 | poc:NCTC13071_01717 | -
rxn02400_c: Nicotinate D-ribonucleotide phosphohydrolase | H2O + Nicotinate ribonucleotide → Nicotinate D-ribonucleoside + Phosphate | cytosol | 3.1.3.5 | bih:BIP78_1623 | -
rxn35310_c: Atp:Nicotinamide-Nucleotide Adenylyltransferase, Nucleus | ATP + Nicotinate ribonucleotide → PPi + Deamido-NAD | cytosol | 2.7.7.1, 2.7.7.18 | mul:MUL_3692 or gvh:HMPREF9231_0707 | -
rxn33083_c: Nad(+) Synthase (Glutamine-Hydrolysing) | H2O + ATP + L-Glutamine + Deamido-NAD → NAD + PPi + AMP + L-Glutamate + 2 H+ | cytosol | 6.3.5.1 | gvg:HMPREF0421_20632 | -
rxn35311_c: Atp:Nicotinamide-Nucleotide Adenylyltransferase, Nucleus | ATP + Nicotinamide ribonucleotide ⇌ NAD + PPi | cytosol | 2.7.7.1, 2.7.7.18 | mul:MUL_3692 or gvh:HMPREF9231_0707 | -
rxn38696_c: Rxnbwi-19.X | ATP + NAD ⇌ NADP + ADP + H+ | cytosol | 2.7.1.23 | gvg:HMPREF0421_20594 | -

Genes: poc:NCTC13071_01717, tep:TepRe1_1603, aaxa:NCTC10138_01451, gvh:HMPREF9231_0401, gvg:HMPREF0421_20632, bih:BIP78_1623, gvg:HMPREF0421_20869, mul:MUL_3692, gvh:HMPREF9231_0707, gvg:HMPREF0421_21146, gvh:HMPREF9231_0670, gvh:HMPREF9231_1032, gvg:HMPREF0421_20594